One subsystem of AGORA2 Collinsella ihuae GD8, a genome-scale metabolic model of Collinsella ihuae GD8, version 2.01: 4 reactions and 5 genes.

- ATP + GTP → AMP + Guanosine 3-diphosphate 5-triphosphate + proton in the cytosol. GTP diphosphokinase (EC 2.7.6.5), encoded by BN3789_RS09980 or BN3789_RS08850.
- Water + NMN → hydrogenphosphate + N-Ribosylnicotinamide in the cytosol. 5-Nucleotidase (dTMP) (EC 3.1.3.35, 3.1.3.5, 3.1.3.89), encoded by BN3789_RS10445 or BN3789_RS11930.
- ATP + Riboflavin → ADP + FMN + proton in the cytosol. Riboflavin Kinase (EC 2.7.1.26), encoded by BN3789_RS08040.
- ATP + FMN + proton → Flavin adenine dinucleotide oxidized + Diphosphate in the cytosol. FMN Adenylyltransferase (EC 2.7.7.2), encoded by BN3789_RS08040.

Genes: BN3789_RS08040, BN3789_RS09980, BN3789_RS08850, BN3789_RS10445, BN3789_RS11930

Subsystem: Vitamin B2 metabolism